RA8 (SystemsBioinformatics/pub-data): pyruvate decarboxylation to acetyl CoA
Organism: Pseudomonas putida KT2440
3 reactions and 5 genes.

reaction | equation | compartment | EC | gene rule | PMID
RXN0-1132: dihydrolipoamide dehydrogenase;lipoate acetyltransferase N6-(dihydrolipoyl)lysine:NAD+ oxidoreductase;dihydrolipoyl dehydrogenase | NAD+ + Pyruvate-dehydrogenase-dihydrolipoate → NADH + H+ + Pyruvate-dehydrogenase-lipoate | system | 1.8.1.4 | PP_4187 or PP_4404 or PP_5366 | 13767908, 13471525, 16746974, 10966480
RXN0-1134: pyruvate dehydrogenase (lipoamide);pyruvate:[dihydrolipoyllysine-residue acetyltransferase]-lipoyllysine 2-oxidoreductase | H+ + pyruvate + Pyruvate-dehydrogenase-lipoate → CO2 + Pyruvate-dehydrogenase-acetylDHlipoyl | system | 1.2.4.1 | PP_0339 | -
RXN0-1133: dihydrolipoamide acetyltransferase;lipoate acetyltransferase;dihydrolipoyllysine-residue acetyltransferase | acetyl-CoA + Pyruvate-dehydrogenase-dihydrolipoate → CoA + Pyruvate-dehydrogenase-acetylDHlipoyl | system | 2.3.1.12 | PP_0338 | -

Genes: PP_0339, PP_4187, PP_4404, PP_5366, PP_0338